# Arginine biosynthesis - Metamycoplasma hominis ATCC 27545
KEGG pathway mhom00220
Organism: Metamycoplasma hominis ATCC 27545 (Prokaryotes > Bacteria > Mycoplasmatota > Metamycoplasma)
The steps and any description are KEGG's general ones. This genome's genes are matched to them by orthology.
Class: Metabolism > Amino acid metabolism

Reactions
- Carbamoyl phosphate => L-Citrulline. Carbamoyl phosphate + L-Ornithine <=> Orthophosphate + L-Citrulline (R01398, EC 2.1.3.3). Catalysed by ornithine carbamoyltransferase: arcB (MLBD4_00320).
- Ammonia <=> Carbamoyl phosphate. ATP + Ammonia + HCO3- <=> ADP + Carbamoyl phosphate + H2O (R00150, EC 2.7.2.2). Catalysed by carbamate kinase: arcC (MLBD4_00315).
- L-Arginine <=> L-Citrulline. L-Arginine + H2O <=> L-Citrulline + Ammonia (R00552, EC 3.5.3.6). Catalysed by arginine deiminase: arcA (MLBD4_00350).
